AGORA2 Bacillus cereus VD156: NAD metabolism
Organism: Bacillus cereus VD156
20 reactions and 28 genes.

- L-aspartate + H2O + O2 -> Hydrogen peroxide + Ammonium + Oxaloacetate in the cytosol. L-aspartate oxidase (EC 1.4.3.16), encoded by WP_001138534.1 or IK7_RS06025. MetaNetX MNXR81763.
- L-aspartate + Fumarate -> H+ + Iminoaspartate + Succinate in the cytosol. L-aspartate oxidase (EC 1.4.3.16), no gene assigned.
- Dihydroxyacetone phosphate + Iminoaspartate -> 2 H2O + phosphate + quinolinate(2-) in the cytosol. quinolinate synthase (EC 4.1.99.-), encoded by 1053239.3.1178.peg. MetaNetX MNXR84092.
- 2 H+ + 5-Phospho-alpha-D-ribose 1-diphosphate + quinolinate(2-) -> CO2 + Nicotinate D-ribonucleotide + Diphosphate in the cytosol. Nicotinate-Nucleotide Diphosphorylase (Carboxylating) (EC 2.4.2.19), encoded by 1053239.3.1177.peg. Rhea 12736; KEGG R03348; MetaNetX MNXR101980.
- ATP + H+ + Nicotinate D-ribonucleotide -> Deamino-NAD+ + Diphosphate in the cytosol. Nicotinate-Nucleotide Adenylyltransferase (EC 2.7.7.1, 2.7.7.18), encoded by 1053239.3.1276_4.peg. Rhea 22863; KEGG R03005; MetaNetX MNXR101978.
- ATP + Deamino-NAD+ + Ammonium -> AMP + H+ + NAD+ + Diphosphate in the cytosol. NAD synthase (nh3) (EC 6.3.1.5, 6.3.5.1), encoded by 1053239.3.3736.peg. Rhea 21191; KEGG R00189; MetaNetX MNXR101897.
- 5,6-Dimethylbenzimidazole + Nicotinate D-ribonucleotide -> N1-(5-Phospho-alpha-D-ribosyl)-5,6-dimethylbenzimidazole + H+ + Nicotinate in the cytosol. Nicotinate-nucleotide dimethylbenzimidazole phosphoribosyltransferase (EC 2.4.2.21), no gene assigned. MetaNetX MNXR3837.
- H+ + Nicotinate + 5-Phospho-alpha-D-ribose 1-diphosphate -> Nicotinate D-ribonucleotide + Diphosphate in the cytosol. NAPRTase (EC 2.4.2.11), encoded by IK7_RS25400 or WP_000150183.1 or WP_000658370.1 or IK7_RS04385. MetaNetX MNXR101910.
- H2O + Nicotinate D-ribonucleotide -> Nicotinate D-ribonucleoside + phosphate in the cytosol. Nicotinate D-Ribonucleotide Phosphohydrolase (EC 3.1.3.-, 3.1.3.5), encoded by IK7_RS07700 or IK7_RS13125. Rhea 30938; KEGG R03346; MetaNetX MNXR102027.
- H+ + Nicotinate + alpha-D-Ribose 1-phosphate <-> Nicotinate D-ribonucleoside + phosphate in the cytosol. nucleotide phosphatase (EC 2.4.2.1), encoded by (IK7_RS21175 or IK7_RS07770 or IK7_RS03120) or (WP_000110707.1 or WP_001078446.1). MetaNetX MNXR3856.
- H2O + NMN <-> Ammonium + Nicotinate D-ribonucleotide in the cytosol. Nicotinamide-D-Ribonucleotide Amidohydrolase (EC 3.5.1.42), encoded by IK7_RS14975 or WP_000769542.1 or IK7_RS12210 or WP_000346249.1. MetaNetX MNXR83456.
- L-aspartate + O2 -> Hydrogen peroxide + H+ + Iminoaspartate in the cytosol. L-aspartate oxidase (EC 1.4.3.16), encoded by 1053239.3.1176.peg. MetaNetX MNXR81767.
- 1-methylnicotinamide + H2O + O2 -> N1-Methyl-4-Pyridone-5-Carboxamide + Hydrogen peroxide + H+ in the cytosol. Aldehyde:Oxygen Oxidoreductase (EC 1.2.3.1), encoded by WP_000085129.1. KEGG R04085.
- 1-methylnicotinamide + H2O + O2 -> N1-Methyl-2-Pyridone-5-Carboxamide + Hydrogen peroxide + H+ in the cytosol. Aldehyde:Oxygen Oxidoreductase (EC 1.2.3.1), encoded by WP_000085129.1. KEGG R08408.
- ATP + NAD+ -> ADP + H+ + NADP+ in the cytosol. NAD Kinase (EC 2.7.1.23), encoded by IK7_RS22440. Rhea 18632; KEGG R00104; MetaNetX MNXR101882.
- dTTP + NAD+ -> dTDP + H+ + NADP+ in the cytosol. NAD kinase (dTTP) (EC 2.7.1.23), encoded by IK7_RS22440. MetaNetX MNXR94325.
- ATP + H+ + NMN -> NAD+ + Diphosphate in the cytosol. nicotinamide-nucleotide adenylyltransferase (EC 2.7.7.1, 2.7.7.18), encoded by IK7_RS06850 or IK7_RS06520. Rhea 21363; KEGG R00137; MetaNetX MNXR95841.
- ADP + H+ + NMN -> ATP + N-Ribosylnicotinamide in the cytosol. NMN phosphatase (EC 3.1.3.2), encoded by IK7_RS09465. MetaNetX MNXR4644.
- phosphate + N-Ribosylnicotinamide <-> H+ + Nicotinamide + alpha-D-Ribose 1-phosphate in the cytosol. Purine-Nucleoside Phosphorylase (EC 2.4.2.-, 2.4.2.1), encoded by (IK7_RS21175 or IK7_RS07770 or IK7_RS03120) or IK7_RS07770 or (WP_001078446.1 or WP_000110707.1). KEGG R02294; MetaNetX MNXR103048.
- H2O + Nicotinamide -> Nicotinate + Ammonium in the cytosol. nicotinamidase (EC 3.5.1.19), encoded by IK7_RS17310. MetaNetX MNXR83458.